Pathway: Teichoic acid biosynthesis - Acinetobacter baumannii BJAB0868
KEGG pathway abaj00552
Organism: Acinetobacter baumannii BJAB0868 (Prokaryotes > Bacteria > other Gammaproteobacteria > Acinetobacter)
Projected from a reference pathway through KEGG orthologs, so not all of it need apply to this organism.
Only part of this genome's gene assignments is listed here.
Class: Metabolism > Glycan biosynthesis and metabolism

Teichoic acids (TAs) are a class of cell surface glycopolymers found in the cell wall of Gram-positive bacteria. They are anionic polymers consisting of glycerol phosphate (GroP) or ribitol phosphate (RboP) repeat units linked by phosphodiester bonds. There are two types of teichoic acids: wall teichoic acid (WTA), which is attached to peptidoglycan by a disaccharide linkage unit, and lipoteichoic acid (LTA), which is attached to the plasma membrane by the Glc-DAG anchor. The repat units of both WTA and LTA may further be modified by glycosyl residues and/or D-alanine esters, generating structural variations.

Reactions
* di-trans,poly-cis-Undecaprenyl diphosphate => di-trans,poly-cis-Undecaprenyl phosphate. di-trans,poly-cis-Undecaprenyl diphosphate + H2O <=> di-trans,poly-cis-Undecaprenyl phosphate + Orthophosphate (R05627, EC 3.6.1.27). Catalysed by undecaprenyl-diphosphatase: BJAB0868_03060; undecaprenyl-diphosphatase: BJAB0868_00033, BJAB0868_00554.
